One subsystem of Andres (Talon-Jost/SynCom), a genome-scale metabolic model of an organism or community that the file does not name: 5 reactions and 17 genes.

reaction | equation | compartment | EC | gene rule | PMID
acetyl-CoA:phosphate acetyltransferase | Phosphate + Acetyl-CoA ⇌ CoA + Acetylphosphate | cytosol | 2.3.1.8 | gnl_DSMZ_unitig_0_quiver_consensus_1087378_1085300 | -
ATP:acetate phosphotransferase | ATP + Acetate ⇌ ADP + Acetylphosphate | cytosol | 2.7.2.15, 2.7.2.1 | gnl_DSMZ_unitig_0_quiver_consensus_1218742_1219917 | -
Acetyl-CoA:acetyl-CoA C-acetyltransferase | 2 Acetyl-CoA ⇌ CoA + Acetoacetyl-CoA | cytosol | 2.3.1.16, 2.3.1.9 | gnl_DSMZ_unitig_0_quiver_consensus_1513526_1514725 or gnl_DSMZ_unitig_0_quiver_consensus_2000494_2001696 or gnl_DSMZ_unitig_0_quiver_consensus_2124950_2126107 or gnl_DSMZ_unitig_0_quiver_consensus_2321746_2320571 or gnl_DSMZ_unitig_0_quiver_consensus_3199167_3200357 or gnl_DSMZ_unitig_0_quiver_consensus_4998920_4997742 | -
Butyryl-CoA dehydrogenase (Etf complex) | 2 NADH + Crotonyl-CoA + 2 Oxidizedferredoxin → 2 NAD + Butyryl-CoA + 2 Reducedferredoxin | cytosol | 1.3.1.109 | gnl_DSMZ_unitig_0_quiver_consensus_137415_138575 or gnl_DSMZ_unitig_0_quiver_consensus_2086457_2087578 or gnl_DSMZ_unitig_0_quiver_consensus_2865236_2866366 or gnl_DSMZ_unitig_0_quiver_consensus_3615230_3616357 or gnl_DSMZ_unitig_0_quiver_consensus_3619366_3618242 or gnl_DSMZ_unitig_0_quiver_consensus_4565487_4566638 or gnl_DSMZ_unitig_0_quiver_consensus_4840136_4841269 or gnl_DSMZ_unitig_0_quiver_consensus_5853284_5852160 | -
butanoyl-CoA:acetyl-CoA C-butanoyltransferase | Acetyl-CoA + Butyryl-CoA ⇌ CoA + 3-Oxohexanoyl-CoA | cytosol | 2.3.1.16 | gnl_DSMZ_unitig_0_quiver_consensus_3199167_3200423 | -

Genes: gnl_DSMZ_unitig_0_quiver_consensus_1087378_1085300, gnl_DSMZ_unitig_0_quiver_consensus_1513526_1514725, gnl_DSMZ_unitig_0_quiver_consensus_2000494_2001696, gnl_DSMZ_unitig_0_quiver_consensus_2124950_2126107, gnl_DSMZ_unitig_0_quiver_consensus_2321746_2320571, gnl_DSMZ_unitig_0_quiver_consensus_3199167_3200357, gnl_DSMZ_unitig_0_quiver_consensus_4998920_4997742, gnl_DSMZ_unitig_0_quiver_consensus_1218742_1219917, gnl_DSMZ_unitig_0_quiver_consensus_3199167_3200423, gnl_DSMZ_unitig_0_quiver_consensus_137415_138575, gnl_DSMZ_unitig_0_quiver_consensus_2086457_2087578, gnl_DSMZ_unitig_0_quiver_consensus_2865236_2866366, gnl_DSMZ_unitig_0_quiver_consensus_3615230_3616357, gnl_DSMZ_unitig_0_quiver_consensus_3619366_3618242, gnl_DSMZ_unitig_0_quiver_consensus_4565487_4566638, gnl_DSMZ_unitig_0_quiver_consensus_4840136_4841269, gnl_DSMZ_unitig_0_quiver_consensus_5853284_5852160

Subsystem: L-lysine fermentation to acetate and butanoate